Path2Models BMID000000142032: Peptidoglycan biosynthesis
Organism: Rhodobacter sphaeroides (strain ATCC 17025 / ATH 2.4.3)
14 reactions and 20 genes.
The model assigns no subsystems; reactions are grouped by the KEGG pathway of their KEGG reaction, so a group may be only a fragment of its pathway. Arrows are two-way because the pipeline did not curate directions.

- H(+) + UDP-N-acetylmuramoyl-L-alanyl-D-glutamyl-6-carboxy-L-lysyl-D-alanyl-D-alanine + ADP + phosphate <=> UDP-N-acetylmuramoyl-L-alanyl-D-gamma-glutamyl-meso-2,6-diaminoheptanedioate(4-) + ATP + D-alanyl-D-alanine in the intracellular. UDP-N-acetylmuramoyl-L-alanyl-D-glutamyl-meso-2,6-diaminoheptanedioate:D-alanyl-D-alanine ligase(ADP-forming) (EC 6.3.2.10, 6.3.2.15), encoded by Rsph17025_0687 or MetaCyc_GHE1_2016_MONOMER. KEGG R04617.
- H(+) + D-alanyl-D-alanine + ADP + phosphate <=> 2 D-alanine zwitterion + ATP in the intracellular. D-alanine:D-alanine ligase (ADP-forming) (EC 6.3.2.4), encoded by Rsph17025_0697 or MetaCyc_GHE1_2026_MONOMER. KEGG R01150.
- H(+) + ADP + UDP-N-acetyl-alpha-D-muramoyl-L-alanyl-gamma-D-glutamyl-L-lysyl-D-alanyl-D-alanine + phosphate <=> ATP + D-alanyl-D-alanine + UDP-N-acetylmuramoyl-L-alanyl-D-gamma-glutamyl-L-lysine(3-) in the intracellular. UDP-N-acetylmuramoyl-L-alanyl-D-glutamyl-L-lysine:alanyl-D-alanine ligase (ADP-forming) (EC 6.3.2.10), encoded by Rsph17025_0687. KEGG R04573.
- H(+) + UDP-N-acetylmuramoyl-L-alanyl-D-gamma-glutamyl-meso-2,6-diaminoheptanedioate(4-) + ADP + phosphate <=> ATP + meso-2,6-diaminopimelic acid dizwitterion + UDP-N-acetylmuramoyl-L-alanyl-D-glutamate(4-) in the intracellular. UDP-N-acetylmuramoyl-L-alanyl-D-glutamate:(L)-meso-2,6-diaminoheptanedioate gamma-ligase (ADP-forming) (EC 6.3.2.13), encoded by Rsph17025_0686 or MetaCyc_GHE1_2015_MONOMER. KEGG R02788.
- H(+) + ADP + phosphate + UDP-N-acetylmuramoyl-L-alanyl-D-glutamate(4-) <=> UDP-N-acetylmuramoyl-L-alaninate(3-) + ATP + D-glutamate in the intracellular. UDP-N-acetylmuramoyl-L-alanine:D-glutamate ligase(ADP-forming) (EC 6.3.2.9), encoded by Rsph17025_0690 or MetaCyc_GHE1_2019_MONOMER. KEGG R02783.
- H(+) + UDP-N-acetylmuramoyl-L-alaninate(3-) + ADP + phosphate <=> ATP + L-alanine zwitterion + UDP-N-acetyl-alpha-D-muramate in the intracellular. UDP-N-acetylmuramate:L-alanine ligase (ADP-forming) (EC 6.3.2.8), encoded by Rsph17025_0694 or MetaCyc_GHE1_2023_MONOMER. KEGG R03193.
- H(+) + NADH(2-) + UDP-N-acetyl-3-O-(1-carboxylatovinyl)-alpha-D-glucosamine <=> UDP-N-acetyl-alpha-D-muramate + NAD(+) in the intracellular. UDP-N-acetylmuramate:NADP+ oxidoreductase (EC 1.1.1.158), encoded by Rsph17025_0696. KEGG R03191.
- H(+) + UDP-N-acetyl-3-O-(1-carboxylatovinyl)-alpha-D-glucosamine + NADPH <=> NADP(+) + UDP-N-acetyl-alpha-D-muramate in the intracellular. UDP-N-acetylmuramate:NADP+ oxidoreductase (EC 1.1.1.158), encoded by Rsph17025_0696 or MetaCyc_GHE1_2025_MONOMER. KEGG R03192.
- H2O + Undecaprenyl diphosphate <=> H(+) + ditrans,octacis-undecaprenyl phosphate + phosphate in the intracellular. undecaprenyl-diphosphate phosphohydrolase (EC 3.6.1.27), encoded by Rsph17025_2777 or MetaCyc_GHE1_4104_MONOMER. KEGG R05627.
- undecaprenyldiphosphonato-N-acetylmuramoyl-L-alanyl-D-gamma-glutamyl-L-lysyl-D-alanyl-D-alanine + UMP(2-) <=> UDP-N-acetyl-alpha-D-muramoyl-L-alanyl-gamma-D-glutamyl-L-lysyl-D-alanyl-D-alanine + ditrans,octacis-undecaprenyl phosphate in the intracellular. UDPMurAc(oyl-L-Ala-D-gamma-Glu-L-Lys-D-Ala-D-Ala):undecaprenyl-phosphate phospho-N-acetylmuramoyl-pentapeptide-transferase (EC 2.7.8.13), encoded by Rsph17025_0688. KEGG R05629.
- UDP-N-acetylmuramoyl-L-alanyl-D-glutamyl-6-carboxy-L-lysyl-D-alanyl-D-alanine + ditrans,octacis-undecaprenyl phosphate <=> N-acetylmuramoyl-L-alanyl-D-glutamyl-meso-2,6-diaminopimelyl-D-alanyl-D-alanine-diphosphoundecaprenol + UMP(2-) in the intracellular. UDP-N-acetylmuramoyl-L-alanyl-gamma-D-glutamyl-meso-2,6-diaminopimeloyl-D-alanyl-D-alanine:undecaprenyl-phosphate phospho-N-acetylmuramoyl-pentapeptide-transferase (EC 2.7.8.13), encoded by Rsph17025_0688 or MetaCyc_GHE1_2017_MONOMER. KEGG R05630.
- H(+) + N-acetylmuramoyl-L-alanyl-D-glutamyl-meso-2,6-diaminopimelyl-D-alanyl-D-alanine-diphosphoundecaprenyl-N-acetylglucosamine + UDP <=> N-acetylmuramoyl-L-alanyl-D-glutamyl-meso-2,6-diaminopimelyl-D-alanyl-D-alanine-diphosphoundecaprenol + UDP-N-acetyl-alpha-D-glucosamine(2-) in the intracellular. UDP-N-acetyl-D-glucosamine:undecaprenyl-diphospho-N-acetylmuramoyl-L-alanyl-gamma-D-glutamyl-meso-2,6-diaminopimeloyl-D-alanyl-D-alanine 4-beta-N-acetylglucosaminlytransferase (EC 2.4.1.227), encoded by Rsph17025_0693 or MetaCyc_GHE1_2022_MONOMER. KEGG R05032, R06174.
- UDP-N-acetyl-alpha-D-glucosamine(2-) + phosphoenolpyruvate <=> UDP-N-acetyl-3-O-(1-carboxylatovinyl)-alpha-D-glucosamine + phosphate in the intracellular. Phosphoenolpyruvate:UDP-N-acetyl-D-glucosamine 1-carboxyvinyl-transferase (EC 2.5.1.7), encoded by Rsph17025_0591 or MetaCyc_GHE1_1920_MONOMER. KEGG R00660.
- H(+) + undecaprenyldiphosphonato-N-acetyl-(N-acetylglucosaminyl)muramoyl-L-alanyl-gamma-D-glutamyl-L-lysyl-D-alanyl-D-alanine + UDP <=> undecaprenyldiphosphonato-N-acetylmuramoyl-L-alanyl-D-gamma-glutamyl-L-lysyl-D-alanyl-D-alanine + UDP-N-acetyl-alpha-D-glucosamine(2-) in the intracellular. UDP-N-acetyl-D-glucosamine:N-acetyl-alpha-D-muramyl(oyl-L-Ala-gamma-D-Glu-L-Lys-D-Ala-D-Ala)-diphosphoundecaprenol 4-beta-N-acetylglucosaminlytransferase (EC 2.4.1.227), encoded by Rsph17025_0693 or MetaCyc_GHE1_2022_MONOMER. KEGG R05662, R06173.